# Glycine, serine and threonine metabolism - Bacillus sp. NSP9.1
KEGG pathway banp00260
Organism: Bacillus sp. NSP9.1 (Prokaryotes > Bacteria > Bacilli > Bacillus)
Projected from a reference pathway through KEGG orthologs, so not all of it need apply to this organism.
Only part of this genome's gene assignments is listed here.
Class: Metabolism > Amino acid metabolism

Glycine cleavage system (module M00621, partly present):
1. Glycine + Lipoylprotein => [Protein]-S8-aminomethyldihydrolipoyllysine + CO2. Reaction R03425.
2. [Protein]-S8-aminomethyldihydrolipoyllysine + Tetrahydrofolate <=> Dihydrolipoylprotein + 5,10-Methylenetetrahydrofolate + Ammonia (R04125, EC 2.1.2.10). Catalysed by glycine cleavage system T protein (aminomethyltransferase): gcvT (M654_015705).
3. Dihydrolipoylprotein => Lipoylprotein. Dihydrolipoylprotein + NAD+ <=> Lipoylprotein + NADH + H+ (R03815, EC 1.8.1.4). Catalysed by dihydrolipoyl dehydrogenase: lpdA (M654_010245), lpdA (M654_015465).
4. From the substrate of step 2: Glycine + Tetrahydrofolate => Ammonia + 5,10-Methylenetetrahydrofolate. Glycine + Tetrahydrofolate + NAD+ <=> 5,10-Methylenetetrahydrofolate + Ammonia + CO2 + NADH + H+ (R01221, EC 1.4.1.27). Catalysed by dihydrolipoyl dehydrogenase: lpdA; glycine cleavage system T protein (aminomethyltransferase): gcvT; glycine cleavage system H protein: gcvH (M654_004795).

Further reactions:
  4-Phospho-L-aspartate => L-Aspartate 4-semialdehyde. L-Aspartate 4-semialdehyde + Orthophosphate + NADP+ <=> 4-Phospho-L-aspartate + NADPH + H+ (R02291, EC 1.2.1.11). Catalysed by aspartate-semialdehyde dehydrogenase: asd (M654_011335).
  Sarcosine => Glycine. Sarcosine + H2O + Oxygen <=> Glycine + Formaldehyde + Hydrogen peroxide (R00610, EC 1.5.3.1). Catalysed by sarcosine oxidase: solA (M654_006760).
  L-Serine => Pyruvate. L-Serine <=> Pyruvate + Ammonia (R00220, EC 4.3.1.19). Catalysed by threonine dehydratase: ilvA (M654_014100).
  L-Threonine => 2-Oxobutanoate. L-Threonine <=> 2-Oxobutanoate + Ammonia (R00996, EC 4.3.1.19). Catalysed by threonine dehydratase: ilvA.
